One subsystem of MegaModel for ASV00120 from 4 GCFs (ModelSEED/ProjectNotebooks), a genome-scale metabolic model of an organism or community that the file does not name: 16 reactions and 12 genes.
The model file names no subsystems; reactions are grouped by the subsystem or pathway that their identifiers have in BiGG, VMH, KEGG or MetaCyc, so a group may be only a fragment of its pathway.

1. (R)-2,3-Dihydroxy-3-methylpentanoate:NADP+ oxidoreductase, EC 1.1.1.86
   (R)-2,3-Dihydroxy-3-methylpentanoate + Nicotinamide adenine dinucleotide phosphate <=> (R)-3-Hydroxy-3-methyl-2-oxopentanoate + proton + Nicotinamide adenine dinucleotide phosphate - reduced  (cytosol)
   Genes: HMPREF1025_RS10080
   MetaNetX MNXR83171

2. (S)-2-Aceto-2-hydroxybutanoate isomerase, EC 1.1.1.86, 5.4.99.3
   (S)-2-Aceto-2-hydroxybutanoate <=> (R)-3-Hydroxy-3-methyl-2-oxopentanoate  (cytosol)
   Genes: HMPREF1025_RS10080
   MetaNetX MNXR76597

3. dihydroxy-acid dehydratase (2,3-dihydroxy-3-methylbutanoate), EC 4.2.1.9
   (R)-2,3-Dihydroxy-3-methylbutanoate => 3-methyl-2-oxobutanoate + Water  (cytosol)
   Genes: HMPREF1025_RS09370
   MetaNetX MNXR68691

4. 3-methyl-2-oxobutanoate synthase, EC 2.3.3.13, 4.1.3.12
   3-Carboxy-3-hydroxy-4-methylpentanoate + Coenzyme A + proton <=> 3-methyl-2-oxobutanoate + Acetyl-CoA + Water  (cytosol)
   Genes: HMPREF1025_RS10685
   MetaNetX MNXR3135

5. Valine Transaminase, EC 2.6.1.42, 2.6.1.6
   L-valine + 2-Oxoglutarate <=> 3-methyl-2-oxobutanoate + L-glutamate  (cytosol)
   Genes: HMPREF1025_RS04485
   KEGG R01214; MetaNetX MNXR96230

6. Isoleucine Transaminase, EC 2.6.1.42
   L-isoleucine + 2-Oxoglutarate <=> 3-methyl-2-oxopentanoate + L-glutamate  (cytosol)
   Genes: HMPREF1025_RS04485
   Rhea 24804; KEGG R02199; MetaNetX MNXR96228

7. Leucine Transaminase, EC 2.6.1.42, 2.6.1.6, 2.6.1.67
   2-Oxoglutarate + L-leucine <=> 4-methyl-2-oxopentanoate + L-glutamate  (cytosol)
   Genes: HMPREF1025_RS04485
   Rhea 18324; KEGG R01090; MetaNetX MNXR96229

8. Dihydroxy-acid dehydratase (2,3-dihydroxy-3-methylpentanoate), EC 4.2.1.9
   (R)-2,3-Dihydroxy-3-methylpentanoate => 3-methyl-2-oxopentanoate + Water  (cytosol)
   Genes: HMPREF1025_RS09370
   MetaNetX MNXR79704

9. 3-isopropylmalate dehydrogenase (EC 1.1.1.85)
   3-Carboxy-2-hydroxy-4-methylpentanoate + Nicotinamide adenine dinucleotide <=> 3-Carboxy-4-methyl-2-oxopentanoate + proton + Nicotinamide adenine dinucleotide - reduced  (cytosol)
   Genes: HMPREF1025_RS09365
   MetaNetX MNXR3132

10. 3-isopropylmalate dehydratase, EC 4.2.1.33
   3-Carboxy-2-hydroxy-4-methylpentanoate <=> 2-Isopropylmaleate + Water  (cytosol)
   Genes: HMPREF1025_RS13750 or HMPREF1025_RS13755 or (HMPREF1025_RS13755 and HMPREF1025_RS13750)
   MetaNetX MNXR3134

11. 2-isopropylmalate hydratase, EC 4.2.1.33
   2-Isopropylmaleate + Water <=> 3-Carboxy-3-hydroxy-4-methylpentanoate  (cytosol)
   Genes: HMPREF1025_RS13750 or HMPREF1025_RS13755 or (HMPREF1025_RS13755 and HMPREF1025_RS13750)
   MetaNetX MNXR3133

12. ketol-acid reductoisomerase (2,3-dihydroxy-3-methylbutanoate), EC 1.1.1.86
   (R)-2,3-Dihydroxy-3-methylbutanoate + Nicotinamide adenine dinucleotide phosphate <=> (S)-2-Acetolactate + proton + Nicotinamide adenine dinucleotide phosphate - reduced  (cytosol)
   Genes: HMPREF1025_RS10080
   MetaNetX MNXR69294

13. (S)-2-Acetolactate isomerase, EC 5.4.99.3, 1.1.1.86
   (S)-2-Acetolactate <=> 2-Oxo-3-hydroxyisovalerate  (cytosol)
   Genes: HMPREF1025_RS10080
   MetaNetX MNXR74397

14. ketol-acid reductoisomerase (2,3-dihydroxy-3-methylbutanoate), EC 1.1.1.86
   (R)-2,3-Dihydroxy-3-methylbutanoate + Nicotinamide adenine dinucleotide phosphate <=> 2-Oxo-3-hydroxyisovalerate + proton + Nicotinamide adenine dinucleotide phosphate - reduced  (cytosol)
   Genes: HMPREF1025_RS10080
   MetaNetX MNXR74267

15. L-Threonine Deaminase, EC 4.3.1.19
   L-threonine => 2-Oxobutanoate + Ammonium  (cytosol)
   Genes: HMPREF1025_RS09460
   KEGG R00996; MetaNetX MNXR104714

16. (S)-2-Aceto-2-hydroxybutanoate pyruvate-lyase (carboxylating), EC 2.2.1.6
   2-Oxobutanoate + Hydroxy ethyl Thiamin diphosphate <=> Thiamine diphosphate + (S)-2-Aceto-2-hydroxybutanoate  (cytosol)
   Genes: (HMPREF1025_RS09375 or HMPREF1025_RS14335) and (HMPREF1025_RS14330 or HMPREF1025_RS10075)
   MetaNetX MNXR79679

Subsystem: Valine, leucine, and isoleucine metabolism